Glycerophospholipid metabolism - Saccharolobus islandicus HVE10/4
KEGG pathway sih00564
Organism: Saccharolobus islandicus HVE10/4 (Prokaryotes > Archaea > Thermoproteota > Saccharolobus)
Projected from a reference pathway through KEGG orthologs, so not all of it need apply to this organism.
Class: Metabolism > Lipid metabolism

[Reactions]
  Glycerone phosphate => sn-Glycerol 1-phosphate. sn-Glycerol 1-phosphate + NAD+ <=> Glycerone phosphate + NADH + H+ (R05679, EC 1.1.1.261). Catalysed by glycerol-1-phosphate dehydrogenase [NAD(P)+]: SiH_1327.
  sn-Glycerol 1-phosphate => 3-(O-Geranylgeranyl)-sn-glycerol 1-phosphate. Geranylgeranyl diphosphate + sn-Glycerol 1-phosphate <=> Diphosphate + 3-(O-Geranylgeranyl)-sn-glycerol 1-phosphate (R04158, EC 2.5.1.41). Catalysed by phosphoglycerol geranylgeranyltransferase: SiH_1816.
  3-(O-Geranylgeranyl)-sn-glycerol 1-phosphate => 2,3-Bis-(O-geranylgeranyl)-sn-glycerol 1-phosphate. Geranylgeranyl diphosphate + 3-(O-Geranylgeranyl)-sn-glycerol 1-phosphate <=> Diphosphate + 2,3-Bis-(O-geranylgeranyl)-sn-glycerol 1-phosphate (R04520, EC 2.5.1.42). Catalysed by geranylgeranylglycerol-phosphate geranylgeranyltransferase: SiH_1515.
  2,3-Bis-(O-geranylgeranyl)-sn-glycerol 1-phosphate => CDP-2,3-bis-(O-geranylgeranyl)-sn-glycerol. CTP + 2,3-Bis-(O-geranylgeranyl)-sn-glycerol 1-phosphate <=> Diphosphate + CDP-2,3-bis-(O-geranylgeranyl)-sn-glycerol (R08966, EC 2.7.7.67). Catalysed by CDP-2,3-bis-(O-geranylgeranyl)-sn-glycerol synthase: SiH_1309.
  2,3-Bis-(O-geranylgeranyl)-sn-glycerol 1-phosphate => 2,3-Bis-(O-phytanyl)-sn-glycerol 1-phosphate. 2,3-Bis-(O-phytanyl)-sn-glycerol 1-phosphate + 8 NAD+ <=> 2,3-Bis-(O-geranylgeranyl)-sn-glycerol 1-phosphate + 8 NADH + 8 H+ (R10325, EC 1.3.1.101). Catalysed by digeranylgeranylglycerophospholipid reductase: SiH_0155.
  2,3-Bis-(O-geranylgeranyl)-sn-glycerol 1-phosphate => 2,3-Bis-(O-phytanyl)-sn-glycerol 1-phosphate. 2,3-Bis-(O-phytanyl)-sn-glycerol 1-phosphate + 8 NADP+ <=> 2,3-Bis-(O-geranylgeranyl)-sn-glycerol 1-phosphate + 8 NADPH + 8 H+ (R10326, EC 1.3.1.101). Catalysed by digeranylgeranylglycerophospholipid reductase: SiH_0155.
  2,3-Bis-(O-geranylgeranyl)-sn-glycerol 1-phosphate => 2,3-Bis-(O-phytanyl)-sn-glycerol 1-phosphate. 2,3-Bis-(O-phytanyl)-sn-glycerol 1-phosphate + Acceptor <=> 2,3-Bis-(O-geranylgeranyl)-sn-glycerol 1-phosphate + Reduced acceptor (R10331, EC 1.3.7.11). Catalysed by digeranylgeranylglycerophospholipid reductase: SiH_0155.
  Glycerone phosphate => sn-Glycerol 1-phosphate. sn-Glycerol 1-phosphate + NADP+ <=> Glycerone phosphate + NADPH + H+ (R05680, EC 1.1.1.261). Catalysed by glycerol-1-phosphate dehydrogenase [NAD(P)+]: SiH_1327.
  sn-Glycerol 3-phosphate <=> Glycerone phosphate. sn-Glycerol 3-phosphate + FAD <=> Glycerone phosphate + FADH2 (R00848, EC 1.1.5.3). Catalysed by glycerol-3-phosphate dehydrogenase: SiH_0320; glycerol-3-phosphate dehydrogenase subunit C: SiH_2622.

[Compounds on the reference map, across all species]
Acyl-CoA; L-Serine; Acetaldehyde; sn-Glycerol 3-phosphate; Glycerone phosphate; Choline; Phosphatidylcholine; Ethanolamine; CDP-diacylglycerol; CDP-choline; Phosphatidylglycerol; Ethanolamine phosphate; Phosphatidylethanolamine; Phosphatidate; CDP-glycerol; CDP-ethanolamine; Choline phosphate; sn-Glycerol 1-phosphate; 1,2-Diacyl-sn-glycerol; sn-Glycero-3-phosphocholine; 1-Acyl-sn-glycerol 3-phosphate; 1-Phosphatidyl-D-myo-inositol; N-Methylethanolamine phosphate; sn-Glycero-3-phosphoethanolamine; Phosphatidyl-N-methylethanolamine; Acetylcholine; Phosphatidylserine; Acylglycerone phosphate; 1-Acylglycerophosphoinositol; L-Serine-phosphoethanolamine; Phosphatidylglycerophosphate; 2-Acyl-sn-glycerol 3-phosphate; 1-Acyl-sn-glycero-3-phosphocholine; 2-Acyl-sn-glycero-3-phosphocholine; Phosphatidyl-N-dimethylethanolamine; 1-Acyl-sn-glycero-3-phosphoethanolamine; 3-(O-Geranylgeranyl)-sn-glycerol 1-phosphate; 2,3-Bis-(O-geranylgeranyl)-sn-glycerol 1-phosphate; 2-Acyl-sn-glycero-3-phosphoethanolamine; 2-Acyl-sn-glycero-3-phosphoserine; Aminoacyl-phosphatidylglycerol; Cardiolipin; Triethanolamine; Diethanolamine; Phosphodimethylethanolamine; CDP-2,3-bis-(O-geranylgeranyl)-sn-glycerol; 1-Acyl-sn-glycero-3-phosphoserine; 1-Acyl-sn-glycero-3-phosphoglycerol; Monolysocardiolipin; Diacylglycerylhomoserine; Diacylglyceryl-N,N,N-trimethylhomoserine; 2,3-Bis-(O-geranylgeranyl)-sn-glycero-1-phospho-L-serine; 2,3-Bis-(O-phytanyl)-sn-glycerol 1-phosphate; Heptaprenylglyceryl phosphate; Heptaprenylglycerol; Diacetylheptaprenylglycerol

[Related pathways]
  Glycolysis / Gluconeogenesis; Glycine, serine and threonine metabolism; Glycerolipid metabolism; Inositol phosphate metabolism; Pyruvate metabolism
